Amino sugar and nucleotide sugar metabolism in Basilea psittacipulmonis DSM 24701
Subsystem of KBase model GCF_000743945.1, a genome-scale metabolic model of Basilea psittacipulmonis DSM 24701. It holds 10 reactions and 9 genes.
The model file names no subsystems; reactions are grouped by the subsystem or pathway that their identifiers have in BiGG, VMH, KEGG or MetaCyc, so a group may be only a fragment of its pathway.

1. UDP-N-acetylmuramate:NADP+ oxidoreductase (rxn02285_c0), EC 1.1.1.158, 1.3.1.98
   NADP + UDP-MurNAc <=> NADPH + H+ + UDP-N-acetylglucosamine enolpyruvate  (cytosol)
   Genes: IX83_RS06610

2. Phosphoenolpyruvate:UDP-N-acetyl-D-glucosamine 1-carboxyvinyl-transferase (rxn00461_c0), EC 2.5.1.7
   UDP-N-acetylglucosamine + Phosphoenolpyruvate <=> Phosphate + UDP-N-acetylglucosamine enolpyruvate  (cytosol)
   Genes: IX83_RS08155

3. Acetyl-CoA:D-glucosamine-1-phosphate N-acetyltransferase (rxn03638_c0), EC 2.3.1.157
   Acetyl-CoA + D-Glucosamine1-phosphate => CoA + H+ + N-Acetyl-D-glucosamine1-phosphate  (cytosol)
   Genes: IX83_RS08250

4. UTP:N-acetyl-alpha-D-glucosamine-1-phosphate uridylyltransferase (rxn00293_c0), EC 2.7.7.23
   UTP + N-Acetyl-D-glucosamine1-phosphate <=> PPi + UDP-N-acetylglucosamine  (cytosol)
   Genes: IX83_RS08250

5. UDP-N-acetyl-D-glucosamine 2-epimerase (rxn00292_c0), EC 3.2.1.183, 5.1.3.14
   H2O + UDP-N-acetylglucosamine => UDP + N-Acetyl-D-mannosamine  (cytosol)
   Genes: IX83_RS06630 and IX83_RS02125

6. phosphoenolpyruvate:N-acetyl-D-mannosamine C-(1-carboxyvinyl)transferase (phosphate-hydrolysing, 2-carboxy-2-oxoethyl-forming) (rxn01316_c0), EC 2.5.1.56, 4.1.3.19
   H2O + Phosphoenolpyruvate + N-Acetyl-D-mannosamine => Phosphate + Neu5Ac  (cytosol)
   Genes: IX83_RS06640

7. CTP:N-acetylneuraminate cytidylyltransferase (rxn00827_c0), EC 2.7.7.43
   CTP + Neu5Ac => PPi + H+ + CMP-N-acetylneuraminate  (cytosol)
   Genes: IX83_RS06635

8. UDP-N-acetyl-D-glucosamine 4-epimerase (rxn00295_c0), EC 5.1.3.2, 5.1.3.7
   UDP-N-acetylglucosamine <=> UDP-N-acetyl-D-galactosamine  (cytosol)
   Genes: IX83_RS04250

9. UDP-N-acetyl-D-glucosamine 2-epimerase (rxn00297_c0), EC 5.1.3.14
   UDP-N-acetylglucosamine <=> UDP-N-acetyl-D-mannosamine  (cytosol)
   Genes: IX83_RS02125 and IX83_RS06630

10. D-Glucosamine 1-phosphate 1,6-phosphomutase (rxn01485_c0), EC 5.4.2.10
   D-Glucosamine1-phosphate <=> D-Glucosamine phosphate  (cytosol)
   Genes: IX83_RS05960

Genes: IX83_RS06635, IX83_RS06630, IX83_RS02125, IX83_RS04250, IX83_RS06640, IX83_RS06610, IX83_RS08155, IX83_RS08250, IX83_RS05960